Clostridium ljungdahlii DSM 13528 (matthiaskoenig/cy3sbml): Reactions with no subsystem
Organism: Clostridium ljungdahlii DSM 13528
58 reactions and 59 genes.

1. 4-Hydroxy-L-threonine synthase (4HTHRS), EC 4.2.3, 4.2.3.1
   H2O + O-Phospho-4-hydroxy-L-threonine -> 4-Hydroxy-L-threonine + Phosphate  (cytosol)
   Genes: CLJU_RS19875 or CLJU_RS16355

2. Acetolactate decarboxylase (ACLDC), EC 4.1.1.5
   (S)-2-Acetolactate + H+ -> R Acetoin + CO2  (cytosol)
   Genes: CLJU_RS04120

3. R R  butanediol dehydrogenase (BTDD_RR), EC 1.1.1.4
   R R 2 3 Butanediol + NAD+ <-> R Acetoin + H+ + NADH  (cytosol)
   Genes: CLJU_RS11425

4. Adenosine deaminase (ADA), EC 3.5.4.4
   Adenosine + H2O + H+ -> Inosine + Ammonium  (cytosol)
   Genes: CLJU_RS13960

5. Purine-nucleoside phosphorylase (Inosine) (PUNP5), EC 2.4.2.1, 2.4.2.15
   Inosine + Phosphate <-> Hypoxanthine + Alpha-D-Ribose 1-phosphate  (cytosol)
   Genes: CLJU_RS10190

6. Purine-nucleoside phosphorylase (Deoxyinosine) (PUNP6), EC 2.4.2.1, 2.4.2.4
   Deoxyinosine + Phosphate <-> 2-Deoxy-D-ribose 1-phosphate + Hypoxanthine  (cytosol)
   Genes: CLJU_RS10190

7. Phosphopentomutase 2 (deoxyribose) (PPM2), EC 5.4.2.7
   2-Deoxy-D-ribose 1-phosphate <-> 2-Deoxy-D-ribose 5-phosphate  (cytosol)
   Genes: CLJU_RS08920

8. Purine-nucleoside phosphorylase (Deoxyadenosine) (PUNP2), EC 2.4.2.1
   Deoxyadenosine + Phosphate <-> 2-Deoxy-D-ribose 1-phosphate + Adenine  (cytosol)
   Genes: CLJU_RS10190

9. Purine-nucleoside phosphorylase (Deoxyguanosine) (PUNP4), EC 2.4.2.1, 2.4.2.4
   Deoxyguanosine + Phosphate <-> 2-Deoxy-D-ribose 1-phosphate + Guanine  (cytosol)
   Genes: CLJU_RS10190

10. Purine-nucleoside phosphorylase (Guanosine) (PUNP3), EC 2.4.2.1, 2.4.2.15
   Guanosine + Phosphate <-> Guanine + Alpha-D-Ribose 1-phosphate  (cytosol)
   Genes: CLJU_RS10190

11. Purine nucleoside phosphorylase (PNP), EC 2.4.2, 2.4.2.1
   Phosphate + N Ribosylnicotinamide <-> H+ + Nicotinamide + Alpha-D-Ribose 1-phosphate  (cytosol)
   Genes: CLJU_RS10190

12. Purine-nucleoside phosphorylase (Xanthosine) (PUNP7), EC 2.4.2.-, 2.4.2.1
   Phosphate + Xanthosine <-> Alpha-D-Ribose 1-phosphate + Xanthine  (cytosol)
   Genes: CLJU_RS10190

13. Xanthine phosphoribosyltransferase (XPPT), EC 2.4.2.22, 2.4.2.8
   5-Phospho-alpha-D-ribose 1-diphosphate + Xanthine -> Diphosphate + Xanthosine 5'-phosphate  (cytosol)
   Genes: CLJU_RS07410

14. Alcohol dehydrogenase (butanol) NADP depnedent (ALCD4y), EC 1.1.1, 1.1.1.-, 1.1.1.1
   Butanol + NADP+ -> Butanal + H+ + NADPH  (cytosol)
   Genes: CLJU_RS12255 or CLJU_RS19680

15. Arabinose reductase (ARABR), EC 1.1.1.2, 1.1.1.21
   L-Arabinose + H+ + NADPH -> L Arabinitol + NADP+  (cytosol)
   Genes: CLJU_RS08755

16. ATP synthase (four protons for one ATP) (ATPS4r), EC 3.6.3.14
   ADP [cytosol] + 4 H+ [extracellular space] + Phosphate [cytosol] <-> ATP [cytosol] + H2O [cytosol] + 3 H+ [cytosol]
   Genes: CLJU_RS01190 and CLJU_RS01180 and CLJU_RS01175 and CLJU_RS01185 and atpC [CLJU_RS01195] and CLJU_RS01165 and CLJU_RS01160 and CLJU_RS01170 and CLJU_RS01155

17. CO transporter via diffusion (COt)
   Carbon monoxide [cytosol] <-> Carbon monoxide [extracellular space]

18. Cytidine deaminase (CYTD), EC 3.5.4.5
   Cytidine + H2O + H+ -> Ammonium + Uridine  (cytosol)
   Genes: CLJU_RS08905

19. Cytidylate kinase (CMP) (CYTK1), EC 2.7.4.14, 2.7.4.25
   ATP + CMP <-> ADP + CDP  (cytosol)
   Genes: CLJU_RS10470

20. Ribonucleoside-diphosphate reductase (CDP) (RNDR3), EC 1.17.4.1
   CDP + Reduced thioredoxin -> DCDP + H2O + Oxidized thioredoxin  (cytosol)
   Genes: CLJU_RS03365

21. Cytidylate kinase (dCMP) (CYTK2), EC 2.7.4.13, 2.7.4.14, 2.7.4.25
   ATP + DCMP <-> ADP + DCDP  (cytosol)
   Genes: CLJU_RS10470

22. Deoxyadenosine deaminase (DADA), EC 3.5.4.4
   Deoxyadenosine + H2O + H+ -> Deoxyinosine + Ammonium  (cytosol)
   Genes: CLJU_RS13960

23. Deoxycytidine deaminase (DCYTD), EC 3.5.4.5
   Deoxycytidine + H2O + H+ -> Deoxyuridine + Ammonium  (cytosol)
   Genes: CLJU_RS08905

24. Fatty acid  CoA ligase  tetradecanoate (FACOAL140)
   ATP + CoA + Tetradecanoate (n-C14:0) <-> AMP + Diphosphate + Tetradecanoyl-CoA (n-C14:0CoA)  (cytosol)
   Genes: CLJU_RS19395

25. Sedoheptulose 1,7-bisphosphate D-glyceraldehyde-3-phosphate-lyase (FBA3), EC 4.1.2, 4.1.2.13
   Sedoheptulose 1,7-bisphosphate <-> Dihydroxyacetone phosphate + D-Erythrose 4-phosphate  (cytosol)
   Genes: CLJU_RS00320

26. Methylglyoxal synthase (MGSA), EC 4.2.3.3
   Dihydroxyacetone phosphate -> Methylglyoxal + Phosphate  (cytosol)
   Genes: CLJU_RS03595

27. Ferredoxin : nadp reductase (FRNDPR2r_1)
   Ferredoxin (reduced form 4:2) + H+ + NADH + 2 NADP+ <-> Ferredoxin (oxidized form 4:2) + NAD+ + 2 NADPH  (cytosol)
   Genes: CLJU_RS18335

28. Ferredoxin:NAD oxidoreductase ( 2 protons traslocation) (RNF)
   Ferredoxin (reduced form 4:2) [cytosol] + 3 H+ [cytosol] + NAD+ [cytosol] <-> Ferredoxin (oxidized form 4:2) [cytosol] + 2 H+ [extracellular space] + NADH [cytosol]
   Genes: CLJU_RS05585 and CLJU_RS05570 and CLJU_RS05590 and CLJU_RS05595 and CLJU_RS05575 and CLJU_RS05580

29. Galactarate dehydratase (GALCTD), EC 4.2.1.42
   D-Galactarate -> 5-Dehydro-4-deoxy-D-glucarate + H2O  (cytosol)
   Genes: garD [CLJU_RS13880]

30. Glycine hydroxymethyltransferase, reversible (GHMT2r), EC 2.1.2.1
   L-Serine + 5,6,7,8-Tetrahydrofolate <-> Glycine + H2O + 5,10-Methylenetetrahydrofolate  (cytosol)
   Genes: CLJU_RS05640

31. Clostridium ljungdahlii biomass objective function (iAF1xxx) - WT - with 46.666 GAM estimate (BIOMASS_Cl_DSM_WT_46p666M1)
   0.000223 10-Formyltetrahydrofolate [cytosol] + 0.000223 5-Methyltetrahydrofolate [cytosol] + 0.000279 Acetyl-CoA [cytosol] + 0.000223 Adenosylcobalamin [cytosol] + 0.385133 L-Alanine [cytosol] + 0.000223 S-Adenosyl-L-methionine [cytosol] + 0.221767 L-Arginine [cytosol] + 0.180728 L-Asparagine [cytosol] + 0.180728 L-Aspartate [cytosol] + 46.719 ATP [cytosol] + 2e-06 Biotin [cytosol] + 0.005098 Calcium [cytosol] + 0.000223 Chorismate [cytosol] + 0.005098 Chloride [cytosol] + 0.002669 Cardiolipin (tetratetradecanoyl, n-C14:0) [cytosol] + 0.008057 Cardiolipin (tetrahexadecanoyl, n-C16:0) [cytosol] + 0.011798 Cardiolipin (tetrahexadec-9-enoyl, n-C16:1) [cytosol] + 0.000471 Cardiolipin (tetraoctadec-11-enoyl, n-C18:1) [cytosol] + 0.000167 CoA [cytosol] + 2.5e-05 Co2+ [cytosol] + 0.040484 CTP [cytosol] + 0.000694 Cu2+ [cytosol] + 0.068661 L-Cysteine [cytosol] + 0.029167 DATP [cytosol] + 0.013104 DCTP [cytosol] + 0.013104 DGTP [cytosol] + 0.029167 DTTP [cytosol] + 0.000223 FAD [cytosol] + 0.013822 Fe2+ [cytosol] + 0.197302 L-Glutamine [cytosol] + 0.197302 L-Glutamate [cytosol] + 0.459319 Glycine [cytosol] + 0.065225 GTP [cytosol] + 42.656 H2O [cytosol] + 0.071028 L-Histidine [cytosol] + 0.217821 L-Isoleucine [cytosol] + 0.191179 Potassium [cytosol] + 0.337781 L-Leucine [cytosol] + 0.257282 L-Lysine [cytosol] + 3.1e-05 Malonyl-CoA [cytosol] + 0.115224 L-Methionine [cytosol] + 0.008496 Magnesium [cytosol] + 0.000223 5,10-Methylenetetrahydrofolate [cytosol] + 0.000677 Mn2+ [cytosol] + 7e-06 Molybdate [cytosol] + 0.006457 Two linked disacharide tetrapeptide murein units (uncrosslinked, middle of chain) [extracellular space] + 0.006538 Two disacharide linked murein units, tetrapeptide corsslinked tetrapeptide (A2pm->D-ala) (middle of chain) [extracellular space] + 0.000807 Three disacharide linked murein units (tetrapeptide crosslinked tetrapeptide (A2pm->D-ala) & tetrapeptide corsslinked tetrapeptide (A2pm->D-ala)) (middle of chain) [extracellular space] + 0.001787 NAD+ [cytosol] + 4.5e-05 NADH [cytosol] + 0.000112 NADP+ [cytosol] + 0.000335 NADPH [cytosol] + 0.012745 Ammonium [cytosol] + 0.000316 Nickel [cytosol] + 0.040045 Phosphatidylethanolamine (ditetradecanoyl, n-C14:0) [cytosol] + 0.120861 Phosphatidylethanolamine (dihexadecanoyl, n-C16:0) [cytosol] + 0.176979 Phosphatidylethanolamine (dihexadec-9enoyl, n-C16:1) [cytosol] + 0.00707 Phosphatidylethanolamine (dioctadec-11-enoyl, n-C18:1) [cytosol] + 0.00961 Phosphatidylglycerol (ditetradecanoyl, n-C14:0) [cytosol] + 0.029005 Phosphatidylglycerol (dihexadecanoyl, n-C16:0) [cytosol] + 0.042474 Phosphatidylglycerol (dihexadec-9-enoyl, n-C16:1) [cytosol] + 0.001696 Phosphatidylglycerol (dioctadec-11-enoyl, n-C18:1) [cytosol] + 0.1389 L-Phenylalanine [cytosol] + 0.165733 L-Proline [cytosol] + 0.000223 Pyridoxal 5'-phosphate [cytosol] + 0.000223 Riboflavin [cytosol] + 0.161787 L-Serine [cytosol] + 0.004248 Sulfate [cytosol] + 0.015433 Glycerol teichoic acid (n=25), unlinked, D-ala (specific CL) [cytosol] + 0.000223 5,6,7,8-Tetrahydrofolate [cytosol] + 0.000223 Thiamine diphosphate [cytosol] + 0.190199 L-Threonine [cytosol] + 0.042617 L-Tryptophan [cytosol] + 0.103386 L-Tyrosine [cytosol] + 5.5e-05 Undecaprenyl diphosphate [cytosol] + 0.043698 UTP [cytosol] + 0.317261 L-Valine [cytosol] + 0.000333 Zinc [cytosol] -> 46.666 ADP [cytosol] + 46.666 H+ [cytosol] + 46.6618 Phosphate [cytosol] + 0.286968 Diphosphate [cytosol]

32. Thymidylate synthase (TMDS), EC 2.1.1.45
   DUMP + 5,10-Methylenetetrahydrofolate -> 7,8-Dihydrofolate + DTMP  (cytosol)

33. DTMP kinase (DTMPK), EC 2.7.4.12, 2.7.4.13, 2.7.4.9
   ATP + DTMP <-> ADP + DTDP  (cytosol)
   Genes: CLJU_RS00680

34. Glucarate dehydratase (GLCRD), EC 4.2.1.40
   D-Glucarate -> 5-Dehydro-4-deoxy-D-glucarate + H2O  (cytosol)
   Genes: CLJU_RS13910 or gudD [CLJU_RS13895]

35. Glycerophosphodiester phosphodiesterase (Glycerophosphocholine) (GPDDA1), EC 3.1.4.2, 3.1.4.46
   Sn-Glycero-3-phosphocholine + H2O -> Choline + Glycerol 3-phosphate + H+  (cytosol)
   Genes: CLJU_c21800

36. Glycerophosphodiester phosphodiesterase (Glycerophosphoethanolamine) (GPDDA2), EC 3.1.4.2, 3.1.4.46
   Sn-Glycero-3-phosphoethanolamine + H2O -> Ethanolamine + Glycerol 3-phosphate + H+  (cytosol)
   Genes: CLJU_c21800

37. Glycerophosphodiester phosphodiesterase (Glycerophosphoglycerol) (GPDDA4), EC 3.1.4.46
   Glycerophosphoglycerol + H2O -> Glycerol 3-phosphate + Glycerol + H+  (cytosol)
   Genes: CLJU_c21800

38. GTP cyclohydrolase II (GTPCII)
   GTP + 3 H2O -> 2 5 Diamino 6 hydroxy 4 5 phosphoribosylamino pyrimidine + Formate + 2 H+ + Diphosphate  (cytosol)
   Genes: CLJU_RS10830

39. D-lactate dehydrogenase (LDH_D), EC 1.1.1.28
   D-Lactate + NAD+ <-> H+ + NADH + Pyruvate  (cytosol)
   Genes: CLJU_RS15865

40. Nitrogenase (NIT1b_1)
   16 ATP + 4 Ferredoxin (reduced form 4:2) + 16 H2O + Nitrogen -> 16 ADP + 4 Ferredoxin (oxidized form 4:2) + H2 + 6 H+ + 2 Ammonium + 16 Phosphate  (cytosol)
   Genes: (nifH [CLJU_RS02400] or nifH [CLJU_RS11570]) and (CLJU_RS11565 or CLJU_RS02415) and (CLJU_RS02420 or CLJU_RS11560)

41. Precorrin-8X methylmutase (PC8XM), EC 5.4.99.61
   H+ + Precorrin 8 -> Hydrogenobyrinate  (cytosol)
   Genes: cbiC [CLJU_RS15735]

42. Phosphate transport via ABC system (PIabc), EC 3.6.3.27
   ATP [cytosol] + H2O [cytosol] + Phosphate [extracellular space] -> ADP [cytosol] + H+ [cytosol] + 2 Phosphate [cytosol]
   Genes: pstB [CLJU_RS06095]

43. Inorganic diphosphatase (PPA), EC 3.6.1.1
   H2O + Diphosphate -> H+ + 2 Phosphate  (cytosol)
   Genes: CLJU_RS05135

44. Phosphate acetyltransferase (PTA2), EC 2.3.1.222, 2.3.1.8
   Phosphate + Propanoyl-CoA -> CoA + Propanoyl phosphate  (cytosol)
   Genes: CLJU_RS06260

45. Propionate kinase (PPAKr), EC 2.7.2.15
   ADP + Propanoyl phosphate <-> ATP + Propionate (n-C3:0)  (cytosol)
   Genes: CLJU_RS06265

46. Pyridoxine kinase (PYDXNK), EC 2.7.1.35
   ATP + Pyridoxine -> ADP + H+ + Pyridoxine 5'-phosphate  (cytosol)

47. Ribonucleoside-diphosphate reductase (GDP) (RNDR2), EC 1.17.4.1
   GDP + Reduced thioredoxin -> DGDP + H2O + Oxidized thioredoxin  (cytosol)
   Genes: CLJU_RS03365

48. Ribonucleoside-diphosphate reductase (UDP) (RNDR4), EC 1.17.4.1
   Reduced thioredoxin + UDP -> DUDP + H2O + Oxidized thioredoxin  (cytosol)
   Genes: CLJU_RS03365

49. Ribonucleoside triphosphate reductase  ATP (RNTR1), EC 1.17.4.2
   ATP + Reduced thioredoxin -> DATP + H2O + Oxidized thioredoxin  (cytosol)
   Genes: CLJU_RS00895

50. Guanylate kinase  GMPdATP (GK2), EC 2.7.4.8
   DATP + GMP <-> DADP + GDP  (cytosol)
   Genes: CLJU_RS06145

51. Ribonucleoside triphosphate reductase  GTP (RNTR2), EC 1.17.4.2
   GTP + Reduced thioredoxin -> DGTP + H2O + Oxidized thioredoxin  (cytosol)
   Genes: CLJU_RS00895

52. Ribonucleoside triphosphate reductase  CTP (RNTR3), EC 1.17.4.2
   CTP + Reduced thioredoxin -> DCTP + H2O + Oxidized thioredoxin  (cytosol)
   Genes: CLJU_RS00895

53. Ribonucleoside triphosphate reductase  UTP (RNTR4), EC 1.17.4.2
   Reduced thioredoxin + UTP -> DUTP + H2O + Oxidized thioredoxin  (cytosol)
   Genes: CLJU_RS00895

54. Superoxide dismutase (SPODM), EC 1.15.1.1
   2 H+ + 2 Superoxide anion -> Hydrogen peroxide + O2  (cytosol)
   Genes: CLJU_RS14690

55. Sulfite reductase (ferredoxin dependent) (SULR3_1)
   3 Ferredoxin (reduced form 4:2) + 8 H+ + Sulfite -> 3 Ferredoxin (oxidized form 4:2) + 3 H2O + Hydrogen sulfide  (cytosol)
   Genes: CLJU_RS12550 and CLJU_RS12555

56. Thiaminase (TMN), EC 3.5.99.2
   H2O + Thiamin -> 4-Amino-5-hydroxymethyl-2-methylpyrimidine + 4-Methyl-5-(2-hydroxyethyl)-thiazole + H+  (cytosol)
   Genes: CLJU_RS12520

57. UDPgalactopyranose mutase (UDPGALM), EC 5.4.99.9
   UDPgalactose -> UDP-D-galacto-1,4-furanose  (cytosol)
   Genes: CLJU_RS16525

58. Xylose isomerase (XYLI2), EC 5.3.1.5
   D-Glucose <-> D-Fructose  (cytosol)
   Genes: CLJU_RS08960

Genes: CLJU_RS19875, CLJU_RS16355, CLJU_RS04120, CLJU_RS13960, CLJU_RS12255, CLJU_RS19680, CLJU_RS08755, CLJU_RS01190, CLJU_RS01180, CLJU_RS01175, CLJU_RS01185, atpC, CLJU_RS01165, CLJU_RS01160, CLJU_RS01170, CLJU_RS01155, CLJU_RS11425, CLJU_RS08905, CLJU_RS10470, CLJU_RS00680, CLJU_RS19395, CLJU_RS00320, CLJU_RS18335, garD, CLJU_RS05640, CLJU_RS06145, CLJU_RS13910, gudD, CLJU_c21800, CLJU_RS10830, CLJU_RS15865, CLJU_RS03595, nifH, CLJU_RS11565, CLJU_RS02415, CLJU_RS02420, CLJU_RS11560, cbiC, pstB, CLJU_RS10190, CLJU_RS05135, CLJU_RS06265, CLJU_RS08920, CLJU_RS06260, CLJU_RS03365, CLJU_RS05585, CLJU_RS05570, CLJU_RS05590, CLJU_RS05595, CLJU_RS05575, CLJU_RS05580, CLJU_RS00895, CLJU_RS14690, CLJU_RS12550, CLJU_RS12555, CLJU_RS12520, CLJU_RS16525, CLJU_RS07410, CLJU_RS08960